blankName (saracardoso/Metabolic_Models), a genome-scale metabolic model of Homo sapiens: subsystems with one or two reactions

Fatty acid desaturation (odd-chain)
- H+ + heptadecanoyl-CoA + NADPH + O2 -> (10Z)-heptadecenoyl-CoA + 2 H2O + NADP+ in the cytosol. MAR02288 (EC 1.14.19.1), encoded by SCD or SCD5.
- H+ + heptadecanoyl-CoA + NADPH + O2 -> 9-heptadecenoyl-CoA + 2 H2O + NADP+ in the cytosol. MAR02289 (EC 1.14.19.1), encoded by SCD or SCD5.

Lipoic acid metabolism
- H+ + lipoic acid + NADH <-> dihydrolipoate + NAD+ in the cytosol. MAR06397 (EC 1.8.1.4), encoded by DLD.

Beta oxidation of odd-chain fatty acids (peroxisomal)
- 10 CoA + 10 H2O + 10 NAD+ + 10 O2 + tricosanoyl-CoA -> 10 acetyl-CoA + 10 H+ + 10 H2O2 + 10 NADH + propanoyl-CoA in the peroxisome. MAR03056, no gene assigned. PMID 16756494.

Urea cycle
- 2 ATP + CO2 + H2O + NH4+ -> 2 ADP + carbamoyl-phosphate + 3 H+ + Pi in the mitochondria. Carbon-Dioxide:Ammonia Ligase (ADP-Forming, Carbamate-Phosphorylating) (EC 6.3.4.16), encoded by CPS1. PMID 15897806, 175068, 2893372, 3886433, 4347313, 7248316. Closed in the default model.
- 4-aminobutanal <-> 1-pyrroline + H2O in the cytosol. RE0691C, no gene assigned. PMID 10047787, 7040832.

Vitamin C metabolism
- monodehydroascorbate -> dehydroascorbic acid + H+ in the cytosol. RE2898C (EC 1.1.1.188), no gene assigned. PMID 11160563.

Vitamin B2 metabolism
- FAD + H2O -> AMP + 2 H+ + FMN in the extracellular. FAD Diphosphatase, encoded by ENPP1.

CoA catabolism
- H2O + CoA -> Pi + dephospho-CoA in the extracellular. Lysosomal Acid Phosphorylase (CoA), no gene assigned. Closed in the default model.

Hippurate metabolism
- ATP + CoA + benzoate -> AMP + PPi + Benzoyl Coenzyme A in the mitochondria. Benzoyl Coenzyme A Formation, no gene assigned. PMID 20849615, 23342949.
- glycine + Benzoyl Coenzyme A -> CoA + H+ + hippurate in the mitochondria. Hippurate (Benzoylglycinate) Formation, no gene assigned. PMID 20849615, 23342949.